glycolateanerobicNO3 (SBRG/MetPath): Threonine and Lysine Metabolism
Organism: Escherichia coli str. K-12 substr. MG1655
19 reactions and 20 genes.

1. Aspartate kinase, EC 2.7.2.4
   L-Aspartate + ATP ⇌ 4-Phospho-L-aspartate + ADP  (cytosol)
   Genes: thrA [b0002] or metL [b3940] or lysC [b4024]

2. Aspartate-semialdehyde dehydrogenase, EC 1.2.1.11
   L-Aspartate 4-semialdehyde + NADP+ + Phosphate ⇌ 4-Phospho-L-aspartate + H+ + NADPH  (cytosol)
   Genes: asd [b3433]

3. L-allo-threonine dehydrogenase, EC 1.1.1.381
   L-Allo-threonine + NADP+ ⇌ L-2-Amino-3-oxobutanoate + H+ + NADPH  (cytosol)
   Genes: ydfG [b1539]

4. L-2-amino-3-oxobutanoate decarboxylation (spontaneous), EC 1.1.1.381
   L-2-Amino-3-oxobutanoate + H+ → Aminoacetone + CO2  (cytosol)
   Genes: none (spontaneous)

5. Aminopropanol dehydrogenase reversible, EC 1.1.1.75, 2.3.1.37
   Aminoacetone + H+ + NADH ⇌ 1-Aminopropan-2-ol + NAD+  (cytosol)
   Genes: gldA [b3945]

6. Homoserine dehydrogenase (NADPH), EC 1.1.1.3
   L-Homoserine + NADP+ ⇌ L-Aspartate 4-semialdehyde + H+ + NADPH  (cytosol)
   Genes: metL [b3940] or thrA [b0002]

7. Dihydrodipicolinate synthase
   L-Aspartate 4-semialdehyde + Pyruvate → 2,3-Dihydrodipicolinate + H+ + 2 H2O  (cytosol)
   Genes: dapA [b2478]

8. Dihydrodipicolinate reductase (NADPH), EC 1.3.1.26
   2,3-Dihydrodipicolinate + H+ + NADPH → NADP+ + 2,3,4,5-Tetrahydrodipicolinate  (cytosol)
   Genes: dapB [b0031]

9. Tetrahydrodipicolinate succinylase, EC 2.3.1.117
   H2O + Succinyl-CoA + 2,3,4,5-Tetrahydrodipicolinate → CoA + N-Succinyl-2-L-amino-6-oxoheptanedioate  (cytosol)
   Genes: dapD [b0166]

10. Succinyldiaminopimelate transaminase, EC 2.6.1.17
   2-Oxoglutarate + N-Succinyl-LL-2,6-diaminoheptanedioate ⇌ L-Glutamate + N-Succinyl-2-L-amino-6-oxoheptanedioate  (cytosol)
   Genes: argD [b3359]

11. Homoserine kinase, EC 2.7.1.39
   ATP + L-Homoserine → ADP + H+ + O-Phospho-L-homoserine  (cytosol)
   Genes: thrB [b0003]

12. Threonine synthase, EC 4.2.3.1
   H2O + O-Phospho-L-homoserine → Phosphate + L-Threonine  (cytosol)
   Genes: thrC [b0004]

13. Threonine aldolase
   L-Threonine → Acetaldehyde + Glycine  (cytosol)
   Genes: glyA [b2551] or ltaE [b0870]

14. Phospho-L-threonine phosphatase (periplasmic), EC 3.1.3
   H2O + L-Threonine O-3-phosphate → Phosphate + L-Threonine  (periplasm)
   Genes: aphA [b4055]

15. Succinyl-diaminopimelate desuccinylase, EC 3.5.1.18
   H2O + N-Succinyl-LL-2,6-diaminoheptanedioate → LL-2,6-Diaminoheptanedioate + Succinate  (cytosol)
   Genes: dapE [b2472]

16. Diaminopimelate epimerase, EC 5.1.1.7
   LL-2,6-Diaminoheptanedioate ⇌ Meso-2,6-Diaminoheptanedioate  (cytosol)
   Genes: dapF [b3809]

17. Diaminopimelate decarboxylase, EC 4.1.1.20
   Meso-2,6-Diaminoheptanedioate + H+ → CO2 + L-Lysine  (cytosol)
   Genes: lysA [b2838]

18. Lysine decarboxylase, EC 4.1.1.18
   H+ + L-Lysine → 1,5-Diaminopentane + CO2  (cytosol)
   Genes: ldcC [b0186] or cadA [b4131]

19. L-allo-Threonine Aldolase
   L-Allo-threonine → Acetaldehyde + Glycine  (cytosol)
   Genes: glyA [b2551] or ltaE [b0870]

Genes: gldA, asd, thrA, metL, lysC, ydfG, lysA, dapF, dapB, dapA, thrB, ldcC, cadA, aphA, dapE, argD, dapD, glyA, ltaE, thrC